Folate Metabolism in an organism or community that the file does not name
Subsystem of SRR9222439.asm1 (Gibbons-Lab/2021_microbiome_course_data), a genome-scale metabolic model of an organism or community that the file does not name. It holds 15 reactions and 13 genes.
The model file names no subsystems; reactions are grouped by the subsystem or pathway that their identifiers have in BiGG, VMH, KEGG or MetaCyc, so a group may be only a fragment of its pathway.

1. Alkaline phosphatase  Dihydroneopterin, EC 3.1.3.1
   2-Amino-4-hydroxy-6-(erythro-1,2,3-trihydroxypropyl)dihydropteridine triphosphate + 3 H2O → Dihydroneopterin + 2 H+ + 3 Phosphate  (cytosol)
   Genes: k141_18_73

2. Glycolaldehyde dehydrogenase, EC 1.2.1.21
   Glycolaldehyde + H2O + Nicotinamide adenine dinucleotide → Glycolate + 2 H+ + Nicotinamide adenine dinucleotide - reduced  (cytosol)
   Genes: k141_17_30

3. 2-amino-4-hydroxy-6-hydroxymethyldihydropteridine diphosphokinase
   2 Amino 4 hydroxy 6 hydroxymethyl 7 8 dihydropteridine + ATP → 2 Amino 4 hydroxy 6 hydroxymethyl 7 8 dihydropteridine diphosphate + AMP + H+  (cytosol)
   Genes: k141_76_244 or k141_76_245

4. Dihydropteroate synthase, EC 2.5.1.15
   2 Amino 4 hydroxy 6 hydroxymethyl 7 8 dihydropteridine diphosphate + 4-Aminobenzoate → Dihydropteroate + Diphosphate  (cytosol)
   Genes: k141_76_244

5. 5 formethyltetrahydrofolate cyclo ligase, EC 6.3.3.2
   5-Formyltetrahydrofolate + ATP → ADP + 5,10-Methenyltetrahydrofolate + Phosphate  (cytosol)
   Genes: k141_76_220

6. Methenyltetrahydrofolate cyclohydrolase, EC 1.5.1.15, 3.5.4.9
   H2O + 5,10-Methenyltetrahydrofolate ⇌ 10-Formyltetrahydrofolate + H+  (cytosol)
   Genes: k141_20_76 or k141_56_110 or k141_56_111

7. Formyltetrahydrofolate deformylase, EC 3.5.1.10
   10-Formyltetrahydrofolate + H2O → Formate + H+ + 5,6,7,8-Tetrahydrofolate  (cytosol)
   Genes: k141_0_14

8. Formate-tetrahydrofolate ligase, EC 6.3.4.3
   ATP + Formate + 5,6,7,8-Tetrahydrofolate → 10-Formyltetrahydrofolate + ADP + Phosphate  (cytosol)
   Genes: k141_56_110 or k141_56_111

9. Glycine Cleavage System, EC 1.4.4.2, 1.8.1.4, 2.1.2.10
   Glycine + Nicotinamide adenine dinucleotide + 5,6,7,8-Tetrahydrofolate → CO2 + 5,10-Methylenetetrahydrofolate + Nicotinamide adenine dinucleotide - reduced + Ammonium  (cytosol)
   Genes: k141_81_54

10. Methylenetetrahydrofolate dehydrogenase (NADP), EC 1.5.1.5
   5,10-Methylenetetrahydrofolate + Nicotinamide adenine dinucleotide phosphate ⇌ 5,10-Methenyltetrahydrofolate + Nicotinamide adenine dinucleotide phosphate - reduced  (cytosol)
   Genes: k141_56_110 or k141_56_111

11. Methenyltetrahydrofolate cyclohydrolase, EC 1.5.1.15, 3.5.4.9
   H2O + 5,10-Methenyltetrahydrofolate → 10-Formyltetrahydrofolate + H+  (cytosol)
   Genes: k141_56_111

12. Tetrahydrofolate aminomethyltransferase, EC 2.1.2.10
   H2O + 5,10-Methenyltetrahydrofolate → 5-Formyltetrahydrofolate + H+  (cytosol)
   Genes: k141_20_23

13. Methylenetetrahydrofolate dehydrogenase  NAD, EC 1.5.1.15
   5,10-Methylenetetrahydrofolate + Nicotinamide adenine dinucleotide → 5,10-Methenyltetrahydrofolate + Nicotinamide adenine dinucleotide - reduced  (cytosol)
   Genes: k141_56_111

14. 5,10-methylenetetrahydrofolate reductase (NADH), EC 1.5.1.20
   2 H+ + 5,10-Methylenetetrahydrofolate + Nicotinamide adenine dinucleotide - reduced → 5-Methyltetrahydrofolate + Nicotinamide adenine dinucleotide  (cytosol)
   Genes: k141_71_27

15. 5 10 methylenetetrahydrofolatereductase  NADPH, EC 1.5.1.20
   2 H+ + 5,10-Methylenetetrahydrofolate + Nicotinamide adenine dinucleotide phosphate - reduced → 5-Methyltetrahydrofolate + Nicotinamide adenine dinucleotide phosphate  (cytosol)
   Genes: k141_71_27 or k141_71_29

Genes: k141_18_73, k141_76_244, k141_76_220, k141_0_14, k141_56_110, k141_56_111, k141_17_30, k141_81_54, k141_76_245, k141_20_76, k141_71_27, k141_71_29, k141_20_23